Murein Biosynthesis in Escherichia coli (genome 562.55115)
Subsystem of BiGGr 562_55115, a genome-scale metabolic model of Escherichia coli (genome 562.55115). It holds 15 reactions and 18 genes.
The model file names no subsystems; reactions are grouped by the subsystem or pathway that their identifiers have in BiGG, VMH, KEGG or MetaCyc, so a group may be only a fragment of its pathway.

- 2 undecaprenyldiphospho-N-acetyl-(N-acetylglucosaminyl)muramoyl-L-alanyl-D-gamma-glutamyl-meso-2,6-diaminopimeloyl-D-alanyl-D-alanine(4-) [cytosol] => Two linked disacharide pentapeptide murein units (uncrosslinked, middle of chain) [periplasm] + 2 hydron [cytosol] + 2 ditrans,polycis-undecaprenyl diphosphate(3-) [cytosol]. Murein polymerizing transglycosylase, encoded by (GDOOONCH_01057 and GDOOONCH_00090 and GDOOONCH_03059) or (GDOOONCH_03244 and GDOOONCH_01057 and GDOOONCH_00090) or (GDOOONCH_02386 and GDOOONCH_01057 and GDOOONCH_00090) or (GDOOONCH_00148 and GDOOONCH_01057 and GDOOONCH_00090).
- Two linked disacharide pentapeptide murein units (uncrosslinked, middle of chain) [periplasm] + undecaprenyldiphospho-N-acetyl-(N-acetylglucosaminyl)muramoyl-L-alanyl-D-gamma-glutamyl-meso-2,6-diaminopimeloyl-D-alanyl-D-alanine(4-) [cytosol] => Three linked disacharide pentapeptide murein units (uncrosslinked, middle of chain) [periplasm] + hydron [cytosol] + ditrans,polycis-undecaprenyl diphosphate(3-) [cytosol]. Murein polymerizing transglycosylase 2 (three linked units), encoded by (GDOOONCH_00148 and GDOOONCH_01057 and GDOOONCH_00090) or (GDOOONCH_01057 and GDOOONCH_00090 and GDOOONCH_03059) or (GDOOONCH_03244 and GDOOONCH_01057 and GDOOONCH_00090) or (GDOOONCH_02386 and GDOOONCH_01057 and GDOOONCH_00090).
- Three linked disacharide pentapeptide murein units (uncrosslinked, middle of chain) => Three disacharide linked murein units (pentapeptide crosslinked tetrapeptide (A2pm->D-ala) tetrapeptide corsslinked tetrapeptide (A2pm->D-ala)) (middle of chain) + 2 D-alanine in the periplasm. Murein crosslinking transpeptidase 1A:(A2pm->D-ala) (periplasm), encoded by (GDOOONCH_00599 and GDOOONCH_00085 and GDOOONCH_03244) or (GDOOONCH_00599 and GDOOONCH_00085 and GDOOONCH_00148).
- Three disacharide linked murein units (pentapeptide crosslinked tetrapeptide (A2pm->D-ala) tetrapeptide corsslinked tetrapeptide (A2pm->D-ala)) (middle of chain) + H2O => Three disacharide linked murein units (tetrapeptide crosslinked tetrapeptide (A2pm->D-ala) & tetrapeptide corsslinked tetrapeptide (A2pm->D-ala)) (middle of chain) + D-alanine in the periplasm. Murein D,D-carboxypeptidase (murein5px4px4p) (periplasm), encoded by GDOOONCH_00596 or GDOOONCH_03033 or GDOOONCH_00804 or GDOOONCH_01903 or GDOOONCH_00332.
- Two linked disacharide pentapeptide murein units (uncrosslinked, middle of chain) => Two disacharide linked murein units, pentapeptide crosslinked tetrapeptide (A2pm->D-ala) (middle of chain) + D-alanine in the periplasm. Murein crosslinking transpeptidase 1A:(A2pm->D-ala) (periplasm), encoded by (GDOOONCH_00599 and GDOOONCH_00085 and GDOOONCH_03244) or (GDOOONCH_00599 and GDOOONCH_00085 and GDOOONCH_00148).
- Two disacharide linked murein units, pentapeptide crosslinked tetrapeptide (A2pm->D-ala) (middle of chain) + H2O => Two disacharide linked murein units, tetrapeptide corsslinked tetrapeptide (A2pm->D-ala) (middle of chain) + D-alanine in the periplasm. Murein D,D-carboxypeptidase (murein5px4p) (periplasm), encoded by GDOOONCH_00596 or GDOOONCH_03033 or GDOOONCH_00804 or GDOOONCH_01903 or GDOOONCH_00332.
- Two disacharide linked murein units, pentapeptide crosslinked tetrapeptide (A2pm->D-ala) (middle of chain) + H2O => Two disacharide linked murein units, tripeptide crosslinked tetrapeptide (A2pm->D-ala) (middle of chain) + D-alanyl-D-alanine zwitterion in the periplasm. Murein L,D-carboxypeptidase (murein5px4p) (periplasm), encoded by GDOOONCH_00919 or GDOOONCH_01892 or GDOOONCH_01100 or GDOOONCH_01627 or GDOOONCH_00784.
- Two linked disacharide pentapeptide murein units (uncrosslinked, middle of chain) => Two disacharide linked murein units, pentapeptide corsslinked tripeptide (A2pm->A2pm) (middle of chain) + D-alanyl-D-alanine zwitterion in the periplasm. Murein crosslinking transpeptidase 1B:(A2pm->A2pm) (periplasm), encoded by GDOOONCH_01627 or GDOOONCH_00919.
- Two disacharide linked murein units, pentapeptide corsslinked tripeptide (A2pm->A2pm) (middle of chain) + H2O => Two disacharide linked murein units, tripeptide crosslinked tripeptide (A2pm->A2pm) (middle of chain) + D-alanyl-D-alanine zwitterion in the periplasm. Murein L,D-carboxypeptidase (murein5px3p) (periplasm), encoded by GDOOONCH_00919 or GDOOONCH_01892 or GDOOONCH_01100 or GDOOONCH_01627 or GDOOONCH_00784.
- Two linked disacharide pentapeptide murein units (uncrosslinked, middle of chain) + H2O => Two linked disacharide pentapeptide and tetrapeptide murein units (uncrosslinked, middle of chain) + D-alanine in the periplasm. Murein D,D-carboxypeptidase (murein5p5p) (periplasm), encoded by GDOOONCH_00596 or GDOOONCH_03033 or GDOOONCH_00804 or GDOOONCH_01903 or GDOOONCH_00332.
- Two linked disacharide pentapeptide and tetrapeptide murein units (uncrosslinked, middle of chain) + H2O => Two linked disacharide tetrapeptide murein units (uncrosslinked, middle of chain) + D-alanine in the periplasm. Murein D,D-carboxypeptidase (murein5p4p) (periplasm), encoded by GDOOONCH_00596 or GDOOONCH_03033 or GDOOONCH_00804 or GDOOONCH_01903 or GDOOONCH_00332.
- Two linked disacharide tetrapeptide murein units (uncrosslinked, middle of chain) + H2O => Two linked disacharide tetrapeptide and tripeptide murein units (uncrosslinked, middle of chain) + D-alanine in the periplasm. Murein L,D-carboxypeptidase (murein4p4p) (periplasm), encoded by GDOOONCH_00919 or GDOOONCH_01892 or GDOOONCH_01100 or GDOOONCH_01627 or GDOOONCH_00784.
- Two linked disacharide tetrapeptide and tripeptide murein units (uncrosslinked, middle of chain) + H2O => Two linked disacharide tripeptide murein units (uncrosslinked, middle of chain) + D-alanine in the periplasm. Murein L,D-carboxypeptidase (murein4p3p) (periplasm), encoded by GDOOONCH_01100 or GDOOONCH_00784 or GDOOONCH_01892 or GDOOONCH_01627 or GDOOONCH_00919.
- Two linked disacharide pentapeptide murein units (uncrosslinked, middle of chain) + H2O => Two linked disacharide pentapeptide and tripeptide murein units (uncrosslinked, middle of chain) + D-alanyl-D-alanine zwitterion in the periplasm. Murein L,D-carboxypeptidase (murein5p5p) (periplasm), encoded by GDOOONCH_01100 or GDOOONCH_01627 or GDOOONCH_00784 or GDOOONCH_00919 or GDOOONCH_01892.
- Two linked disacharide pentapeptide and tripeptide murein units (uncrosslinked, middle of chain) + H2O => Two linked disacharide tetrapeptide and tripeptide murein units (uncrosslinked, middle of chain) + D-alanine in the periplasm. Murein D,D-carboxypeptidase (murein5p3p) (periplasm), encoded by GDOOONCH_00596 or GDOOONCH_03033 or GDOOONCH_00804 or GDOOONCH_01903 or GDOOONCH_00332.

Genes: GDOOONCH_00596, GDOOONCH_03033, GDOOONCH_00804, GDOOONCH_01903, GDOOONCH_00332, GDOOONCH_01057, GDOOONCH_00090, GDOOONCH_03059, GDOOONCH_03244, GDOOONCH_02386, GDOOONCH_00148, GDOOONCH_00599, GDOOONCH_00085, GDOOONCH_01627, GDOOONCH_00919, GDOOONCH_01100, GDOOONCH_00784, GDOOONCH_01892